Gut microbiome atlas model msp_0414: Reactions with no subsystem (part 3 of 3)
Organism: Duodenibacillus massiliensis (metagenomic species pangenome msp_0414)
455 reactions.

310. diacylglycerol kinase (n-C18:1) (rxn08300), EC 2.7.1.107
   ATP + 1,2-Diacyl-sn-glycerol dioctadec-11-enoyl -> ADP + 1,2-dioctadec-11-enoyl-sn-glycerol 3-phosphate  (cytosol)

311. enoyl-[acyl-carrier-protein] reductase (NADH) (n-C12:1) (rxn08386), EC 1.3.1.9
   NADH + H+ + trans-3-cis-5-dodecenoyl-[acyl-carrier protein] -> NAD + cis-dodec-5-enoyl-[acyl-carrier protein]  (cytosol)

312. 3-oxoacyl-[acyl-carrier-protein] synthase (n-C14:1) (rxn07998), EC 2.3.1.41
   H+ + Malonyl-acyl-carrierprotein- + cis-dodec-5-enoyl-[acyl-carrier protein] -> CO2 + ACP + 3-oxo-cis-myristol-7-eoyl-[acyl-carrier protein]  (cytosol)

313. 3-oxoacyl-[acyl-carrier-protein] reductase (n-C14:1) (rxn07989), EC 1.1.1.100
   NADPH + H+ + 3-oxo-cis-myristol-7-eoyl-[acyl-carrier protein] -> NADP + (R)-3-hydroxy-cis-myristol-7-eoyl-[acyl-carrier protein]  (cytosol)

314. enoyl-[acyl-carrier-protein] reductase (NADPH) (n-C12:1) (rxn08387), EC 1.3.1.10
   NADPH + H+ + trans-3-cis-5-dodecenoyl-[acyl-carrier protein] -> NADP + cis-dodec-5-enoyl-[acyl-carrier protein]  (cytosol)

315. enoyl-[acyl-carrier-protein] reductase (NADH) (n-C14:1) (rxn08390), EC 1.3.1.9
   NADH + H+ + trans-3-cis-7-myristoleoyl-[acyl-carrier protein] -> NAD + Tetradecenoyl-ACP  (cytosol)

316. 3-oxoacyl-[acyl-carrier-protein] synthase (n-C16:1) (rxn08000), EC 2.3.1.41
   H+ + Malonyl-acyl-carrierprotein- + Tetradecenoyl-ACP -> CO2 + ACP + 3-oxo-cis-palm-9-eoyl-[acyl-carrier protein]  (cytosol)

317. 3-oxoacyl-[acyl-carrier-protein] reductase (n-C16:1) (rxn07991), EC 1.1.1.100
   NADPH + H+ + 3-oxo-cis-palm-9-eoyl-[acyl-carrier protein] -> NADP + (R)-3-hydroxy-cis-palm-9-eoyl-[acyl-carrier protein]  (cytosol)

318. enoyl-[acyl-carrier-protein] reductase (NADPH) (n-C14:1) (rxn08391), EC 1.3.1.10
   NADPH + H+ + trans-3-cis-7-myristoleoyl-[acyl-carrier protein] -> NADP + Tetradecenoyl-ACP  (cytosol)

319. enoyl-[acyl-carrier-protein] reductase (NADH) (n-C16:1) (rxn08394), EC 1.3.1.9
   NADH + H+ + trans-3-cis-9-palmitoleoyl-[acyl-carrier protein] -> NAD + Hexadecenoyl-ACP  (cytosol)

320. 3-oxoacyl-[acyl-carrier-protein] synthase (n-C18:1) (rxn08002), EC 2.3.1.41
   H+ + Malonyl-acyl-carrierprotein- + Hexadecenoyl-ACP -> CO2 + ACP + 3-oxo-cis-vacc-11-enoyl-[acyl-carrier protein]  (cytosol)

321. 3-oxoacyl-[acyl-carrier-protein] reductase (n-C18:1) (rxn07993), EC 1.1.1.100
   NADPH + H+ + 3-oxo-cis-vacc-11-enoyl-[acyl-carrier protein] -> NADP + (R)-3-hydroxy-cis-vacc-11-enoyl-[acyl-carrier protein]  (cytosol)

322. 1-hexadec-7-enoyl-sn-glycerol 3-phosphate O-acyltransferase (n-C16:1) (rxn08087), EC 2.3.1.51
   Hexadecenoyl-ACP + 1-hexadec-9-enoyl-sn-glycerol 3-phosphate -> ACP + 1,2-dihexadec-9-enoyl-sn-glycerol 3-phosphate  (cytosol)

323. enoyl-[acyl-carrier-protein] reductase (NADPH) (n-C16:1) (rxn08395), EC 1.3.1.10
   NADPH + H+ + trans-3-cis-9-palmitoleoyl-[acyl-carrier protein] -> NADP + Hexadecenoyl-ACP  (cytosol)

324. enoyl-[acyl-carrier-protein] reductase (NADH) (n-C18:0) (rxn08396), EC 1.3.1.9
   NADH + H+ + trans-octadec-2-enoyl-[acyl-carrier protein] -> NAD + Octadecanoyl-ACP  (cytosol)

325. 1-octadecanoyl-sn-glycerol 3-phosphate O-acyltransferase (n-C18:0) (rxn08088), EC 2.3.1.51
   Octadecanoyl-ACP + 1-octadecanoyl-sn-glycerol 3-phosphate -> ACP + 1,2-dioctadecanoyl-sn-glycerol 3-phosphate  (cytosol)

326. enoyl-[acyl-carrier-protein] reductase (NADPH) (n-C18:0) (rxn08397), EC 1.3.1.10
   NADPH + H+ + trans-octadec-2-enoyl-[acyl-carrier protein] -> NADP + Octadecanoyl-ACP  (cytosol)

327. enoyl-[acyl-carrier-protein] reductase (NADH) (n-C18:1) (rxn08398), EC 1.3.1.9
   NADH + H+ + trans-3-cis-11-vacceoyl-[acyl-carrier protein] -> NAD + Octadecenoyl-ACP  (cytosol)

328. enoyl-[acyl-carrier-protein] reductase (NADPH) (n-C18:1) (rxn08399), EC 1.3.1.10
   NADPH + H+ + trans-3-cis-11-vacceoyl-[acyl-carrier protein] -> NADP + Octadecenoyl-ACP  (cytosol)

329. 3-hydroxyacyl-CoA dehydratase (3-hydroxyoctadecanoyl-CoA) (rxn08413), EC 4.2.1.17
   H2O + (2E)-Octadecenoyl-CoA -> (S)-3-Hydroxyoctadecanoyl-CoA  (cytosol)

330. fatty-acid-CoA ligase (decanoate transport via vectoral Co-A coupling) (rxn08448), EC 6.2.1.3
   ATP + CoA + H+ + Decanoate -> PPi + AMP + Decanoyl-CoA  (cytosol)

331. fatty-acid-CoA ligase (hexanoate transport via vectoral Co-A coupling) (rxn08456), EC 6.2.1.3
   ATP + CoA + H+ + Hexanoate -> PPi + AMP + Hexanoyl-CoA  (cytosol)

332. fatty-acid-CoA ligase (octanoate transport via vectoral Co-A coupling) (rxn08457), EC 6.2.1.3
   ATP + CoA + H+ + octanoate -> PPi + AMP + Octanoyl-CoA  (cytosol)

333. Glycerophosphodiester phosphodiesterase (Glycerophosphoserine) (rxn08668), EC 3.1.4.46
   H2O + Glycerophosphoserine -> L-Serine + Glycerol-3-phosphate  (cytosol)

334. Phosphatidylserine syntase (Ecoli) (rxn10111), EC 2.7.8.8
   L-Serine + CDP-diacylglycerol -> CMP + phosphatidylserine (Ecoli)  (cytosol)

335. Phosphatidylserine decarboxylase (Ecoli) (rxn10110), EC 4.1.1.65
   H+ + phosphatidylserine (Ecoli) -> CO2 + Phosphatidylethanolamine (Ecoli)  (cytosol)

336. 5-methyltetrahydropteroyltri-l-glutamate synthesis (rxn12215)
   NADH + L-Serine + H+ + Tetrahydropteroyltri-L-glutamate -> H2O + NAD + Glycine + 5-Methyltetrahydropteroyltri-L-glutamate  (cytosol)

337. Lysophospholipase L1 (2-acylglycerophosphotidate, n-C12:0) (periplasm) (rxn08796), EC 3.1.1.5
   H2O + 1-dodecanoyl-sn-glycerol 3-phosphate -> H+ + Glycerol-3-phosphate + ddca  (cytosol)

338. fatty-acid-CoA ligase (dodecanoate transport via vectoral Co-A coupling) (rxn08449), EC 6.2.1.3
   ATP + CoA + H+ + ddca -> PPi + AMP + Lauroyl-CoA  (cytosol)

339. Lysophospholipase L1 (2-acylglycerophosphotidate, n-C14:0) (periplasm) (rxn08797), EC 3.1.1.5
   H2O + 1-tetradecanoyl-sn-glycerol 3-phosphate -> H+ + Glycerol-3-phosphate + Myristic acid  (cytosol)

340. Lysophospholipase L1 (2-acylglycerophosphotidate, n-C14:1) (periplasm) (rxn08798), EC 3.1.1.5
   H2O + 1-tetradec-7-enoyl-sn-glycerol 3-phosphate -> H+ + Glycerol-3-phosphate + tetradecenoate  (cytosol)

341. fatty-acid-CoA ligase (tetradecenoate transport via vectoral Co-A coupling) (rxn08451), EC 6.2.1.3
   ATP + CoA + H+ + tetradecenoate -> PPi + AMP + Tetradecenoyl-CoA  (cytosol)

342. Lysophospholipase L1 (2-acylglycerophosphotidate, n-C16:0) (periplasm) (rxn08799), EC 3.1.1.5
   H2O + 1-hexadecanoyl-sn-glycerol 3-phosphate -> H+ + Glycerol-3-phosphate + Palmitate  (cytosol)

343. Lysophospholipase L1 (2-acylglycerophosphotidate, n-C16:1) (periplasm) (rxn08800), EC 3.1.1.5
   H2O + 1-hexadec-9-enoyl-sn-glycerol 3-phosphate -> H+ + Glycerol-3-phosphate + hexadecenoate  (cytosol)

344. Lysophospholipase L1 (2-acylglycerophosphotidate, n-C18:0) (periplasm) (rxn08801), EC 3.1.1.5
   H2O + 1-octadecanoyl-sn-glycerol 3-phosphate -> H+ + Glycerol-3-phosphate + ocdca  (cytosol)

345. Lysophospholipase L1 (2-acylglycerophosphotidate, n-C18:1) (periplasm) (rxn08802), EC 3.1.1.5
   H2O + 1-octadec-11-enoyl-sn-glycerol 3-phosphate -> H+ + Glycerol-3-phosphate + octadecenoate  (cytosol)

346. Lysophospholipase L1 (2-acylglycerophosphoethanolamine, n-C12:0) (periplasm) (rxn08803), EC 3.1.1.5
   H2O + 1-Acyl-sn-glycero-3-phosphoethanolamine dodecanoyl -> H+ + Glycerophosphoethanolamine + ddca  (cytosol)

347. Lysophospholipase L1 (2-acylglycerophosphoethanolamine, n-C14:0) (periplasm) (rxn08804), EC 3.1.1.5
   H2O + 1-Acyl-sn-glycero-3-phosphoethanolamine tetradecanoyl -> H+ + Glycerophosphoethanolamine + Myristic acid  (cytosol)

348. Lysophospholipase L1 (2-acylglycerophosphoethanolamine, n-C14:1) (periplasm) (rxn08805), EC 3.1.1.5
   H2O + 1-Acyl-sn-glycero-3-phosphoethanolamine tetradec-7-enoyl -> H+ + Glycerophosphoethanolamine + tetradecenoate  (cytosol)

349. Lysophospholipase L1 (2-acylglycerophosphoethanolamine, n-C16:0) (periplasm) (rxn08806), EC 3.1.1.5
   H2O + 1-Acyl-sn-glycero-3-phosphoethanolamine hexadecanoyl -> H+ + Palmitate + Glycerophosphoethanolamine  (cytosol)

350. Lysophospholipase L1 (2-acylglycerophosphoethanolamine, n-C16:1) (periplasm) (rxn08807), EC 3.1.1.5
   H2O + 1-Acyl-sn-glycero-3-phosphoethanolamine hexadec-9-enoyl -> H+ + Glycerophosphoethanolamine + hexadecenoate  (cytosol)

351. Lysophospholipase L1 (2-acylglycerophosphoethanolamine, n-C18:0) (periplasm) (rxn08808), EC 3.1.1.5
   H2O + H+ + L-2-Lysophosphatidylethanolamine -> Glycerophosphoethanolamine + ocdca  (cytosol)

352. Lysophospholipase L1 (2-acylglycerophosphoethanolamine, n-C18:1) (periplasm) (rxn08809), EC 3.1.1.5
   H2O + L-2-Lysophosphatidylethanolamine -> H+ + Glycerophosphoethanolamine + octadecenoate  (cytosol)

353. Lysophospholipase L1 (2-acylglycerophosphoglycerol, n-C12:0) (periplasm) (rxn08810), EC 3.1.1.5
   H2O + 1-Acyl-sn-glycero-3-phosphoglycerol dodecanoyl -> H+ + ddca + Glycerophosphoglycerol  (cytosol)

354. Glycerophosphodiester phosphodiesterase (Glycerophosphoglycerol) (rxn08669), EC 3.1.4.46
   H2O + Glycerophosphoglycerol -> Glycerol-3-phosphate + Glycerol  (cytosol)

355. Lysophospholipase L1 (2-acylglycerophosphoglycerol, n-C14:0) (periplasm) (rxn08811), EC 3.1.1.5
   H2O + 1-Acyl-sn-glycero-3-phosphoglycerol tetradecanoyl -> H+ + Glycerophosphoglycerol + Myristic acid  (cytosol)

356. Lysophospholipase L1 (2-acylglycerophosphoglycerol, n-C14:1) (periplasm) (rxn08812), EC 3.1.1.5
   H2O + 1-Acyl-sn-glycero-3-phosphoglycerol tetradec-7-enoyl -> H+ + Glycerophosphoglycerol + tetradecenoate  (cytosol)

357. Lysophospholipase L1 (2-acylglycerophosphoglycerol, n-C16:0) (periplasm) (rxn08813), EC 3.1.1.5
   H2O + 1-Acyl-sn-glycero-3-phosphoglycerol hexadecanoyl -> H+ + Palmitate + Glycerophosphoglycerol  (cytosol)

358. Lysophospholipase L1 (2-acylglycerophosphoglycerol, n-C16:1) (periplasm) (rxn08814), EC 3.1.1.5
   H2O + 1-Acyl-sn-glycero-3-phosphoglycerol hexadec-9-enoyl -> H+ + Glycerophosphoglycerol + hexadecenoate  (cytosol)

359. Lysophospholipase L1 (2-acylglycerophosphoglycerol, n-C18:0) (periplasm) (rxn08815), EC 3.1.1.5
   H2O + 1-Acyl-sn-glycero-3-phosphoglycerol octadecanoyl -> H+ + ocdca + Glycerophosphoglycerol  (cytosol)

360. Lysophospholipase L1 (2-acylglycerophosphoglycerol, n-C18:1) (periplasm) (rxn08816), EC 3.1.1.5
   H2O + 1-Acyl-sn-glycero-3-phosphoglycerol octadec-11-enoyl -> H+ + Glycerophosphoglycerol + octadecenoate  (cytosol)

361. Lysophospholipase L2 (2-acylglycerophosphotidate, n-C12:0) (rxn08817), EC 3.1.1.5
   H2O + 2-dodecanoyl-sn-glycerol 3-phosphate -> H+ + Glycerol-3-phosphate + ddca  (cytosol)

362. Lysophospholipase L2 (2-acylglycerophosphotidate, n-C14:0) (rxn08818), EC 3.1.1.5
   H2O + 2-tetradecanoyl-sn-glycerol 3-phosphate -> H+ + Glycerol-3-phosphate + Myristic acid  (cytosol)

363. Lysophospholipase L2 (2-acylglycerophosphotidate, n-C14:1) (rxn08819), EC 3.1.1.5
   H2O + 2-tetradec-7-enoyl-sn-glycerol 3-phosphate -> H+ + Glycerol-3-phosphate + tetradecenoate  (cytosol)

364. Lysophospholipase L2 (2-acylglycerophosphotidate, n-C16:0) (rxn08820), EC 3.1.1.5
   H2O + 2-hexadecanoyl-sn-glycerol 3-phosphate -> H+ + Glycerol-3-phosphate + Palmitate  (cytosol)

365. Lysophospholipase L2 (2-acylglycerophosphotidate, n-C16:1) (rxn08821), EC 3.1.1.5
   H2O + 2-hexadec-9-enoyl-sn-glycerol 3-phosphate -> H+ + Glycerol-3-phosphate + hexadecenoate  (cytosol)

366. Lysophospholipase L2 (2-acylglycerophosphotidate, n-C18:0) (rxn08822), EC 3.1.1.5
   H2O + 2-octadecanoyl-sn-glycerol 3-phosphate -> H+ + Glycerol-3-phosphate + ocdca  (cytosol)

367. Lysophospholipase L2 (2-acylglycerophosphotidate, n-C18:1) (rxn08823), EC 3.1.1.5
   H2O + 2-octadec-11-enoyl-sn-glycerol 3-phosphate -> H+ + Glycerol-3-phosphate + octadecenoate  (cytosol)

368. Lysophospholipase L2 (2-acylglycerophosphoethanolamine, n-C12:0) (rxn08838), EC 3.1.1.5
   H2O + 2-Acyl-sn-glycero-3-phosphoethanolamine dodecanoyl -> H+ + Glycerophosphoethanolamine + ddca  (cytosol)

369. Lysophospholipase L2 (2-acylglycerophosphoethanolamine, n-C14:0) (rxn08839), EC 3.1.1.5
   H2O + 2-Acyl-sn-glycero-3-phosphoethanolamine tetradecanoyl -> H+ + Glycerophosphoethanolamine + Myristic acid  (cytosol)

370. Lysophospholipase L2 (2-acylglycerophosphoethanolamine, n-C14:1) (rxn08840), EC 3.1.1.5
   H2O + 2-Acyl-sn-glycero-3-phosphoethanolamine tetradec-7-enoyl -> H+ + Glycerophosphoethanolamine + tetradecenoate  (cytosol)

371. Lysophospholipase L2 (2-acylglycerophosphoethanolamine, n-C16:0) (rxn08841), EC 3.1.1.5
   H2O + 2-Acyl-sn-glycero-3-phosphoethanolamine (n-C16:0) -> H+ + Palmitate + Glycerophosphoethanolamine  (cytosol)

372. Lysophospholipase L2 (2-acylglycerophosphoethanolamine, n-C16:1) (rxn08842), EC 3.1.1.5
   H2O + 2-Acyl-sn-glycero-3-phosphoethanolamine hexadec-9-enoyl -> H+ + Glycerophosphoethanolamine + hexadecenoate  (cytosol)

373. Lysophospholipase L2 (2-acylglycerophosphoethanolamine, n-C18:0) (rxn08843), EC 3.1.1.5
   H2O + 2-Acyl-sn-glycero-3-phosphoethanolamine (n-C18:0) -> H+ + Glycerophosphoethanolamine + ocdca  (cytosol)

374. Lysophospholipase L2 (2-acylglycerophosphoethanolamine, n-C18:1) (rxn08844), EC 3.1.1.5
   H2O + 2-Acyl-sn-glycero-3-phosphoethanolamine octadec-11-enoyl -> H+ + Glycerophosphoethanolamine + octadecenoate  (cytosol)

375. Lysophospholipase L2 (2-acylglycerophosphoglycerol, n-C12:0) (rxn08845), EC 3.1.1.5
   H2O + 2-Acyl-sn-glycero-3-phosphoglycerol dodecanoyl -> H+ + ddca + Glycerophosphoglycerol  (cytosol)

376. Lysophospholipase L2 (2-acylglycerophosphoglycerol, n-C14:0) (rxn08846), EC 3.1.1.5
   H2O + 2-Acyl-sn-glycero-3-phosphoglycerol tetradecanoyl -> H+ + Glycerophosphoglycerol + Myristic acid  (cytosol)

377. Lysophospholipase L2 (2-acylglycerophosphoglycerol, n-C14:1) (rxn08847), EC 3.1.1.5
   H2O + 2-Acyl-sn-glycero-3-phosphoglycerol tetradec-7-enoyl -> H+ + Glycerophosphoglycerol + tetradecenoate  (cytosol)

378. Lysophospholipase L2 (2-acylglycerophosphoglycerol, n-C16:0) (rxn08848), EC 3.1.1.5
   H2O + 2-Acyl-sn-glycero-3-phosphoglycerol hexadecanoyl -> H+ + Palmitate + Glycerophosphoglycerol  (cytosol)

379. Lysophospholipase L2 (2-acylglycerophosphoglycerol, n-C16:1) (rxn08849), EC 3.1.1.5
   H2O + 2-Acyl-sn-glycero-3-phosphoglycerol hexadec-9-enoyl -> H+ + Glycerophosphoglycerol + hexadecenoate  (cytosol)

380. Lysophospholipase L2 (2-acylglycerophosphoglycerol, n-C18:0) (rxn08850), EC 3.1.1.5
   H2O + 2-Acyl-sn-glycero-3-phosphoglycerol octadecanoyl -> H+ + ocdca + Glycerophosphoglycerol  (cytosol)

381. Lysophospholipase L2 (2-acylglycerophosphoglycerol, n-C18:1) (rxn08851), EC 3.1.1.5
   H2O + 2-Acyl-sn-glycero-3-phosphoglycerol octadec-11-enoyl -> H+ + Glycerophosphoglycerol + octadecenoate  (cytosol)

382. Lysyl-tRNA synthetase (rxn08857), EC 6.1.1.6
   ATP + L-Lysine + H+ + tRNA(Lys) -> PPi + AMP + L-Lysine-tRNA (Lys)  (cytosol)

383. murein L,D-carboxypeptidase (murein5px4p) (periplasm) (rxn08926), EC 3.4.17.13
   H2O + two disacharide linked murein units, pentapeptide crosslinked tetrapeptide (A2pm->D-ala) (middle of chain) <-> Ala-Ala + two disacharide linked murein units, tripeptide crosslinked tetrapeptide (A2pm->D-ala) (middle of chain)  (cytosol)

384. murein L,D-carboxypeptidase (murein5p5p) (periplasm) (rxn08928), EC 3.4.17.13
   H2O + two linked disacharide pentapeptide murein units (uncrosslinked, middle of chain) <-> Ala-Ala + two linked disacharide pentapeptide and tripeptide murein units (uncrosslinked, middle of chain)  (cytosol)

385. murein L,D-carboxypeptidase (murein5px3p) (periplasm) (rxn08930), EC 3.4.17.13
   H2O + two disacharide linked murein units, pentapeptide corsslinked tripeptide (A2pm->A2pm) (middle of chain) <-> Ala-Ala + two disacharide linked murein units, tripeptide crosslinked tripeptide (A2pm->A2pm) (middle of chain)  (cytosol)

386. 5'-nucleotidase (dIMP) (rxn09010), EC 3.1.3.5
   H2O + dIMP -> Phosphate + H+ + Deoxyinosine  (cytosol)

387. phosphoadenylyl-sulfate reductase (glutaredoxin) (rxn09069), EC 1.8.4.8
   3-phosphoadenylylsulfate + glutaredoxin (reduced) -> Adenosine 3-5-bisphosphate + Sulfite + glutaredoxin (oxidized)  (cytosol)

388. Adenosine 3',5'-bisphosphate 3'(2')-phosphohydrolase (rxn00137), EC 3.1.3.7
   H2O + Adenosine 3-5-bisphosphate -> Phosphate + AMP + H+  (cytosol)

389. polyphosphate kinase (rxn09176), EC 2.7.4.1
   ATP + Phosphate + H+ <-> ADP + PPi  (cytosol)

390. methyisocitrate lyase, mitochondrial (rxn09402), EC 4.1.3.30
   2-Methylcitrate -> Pyruvate + Succinate  (cytosol)

391. glutamate-5-semialdehyde dehydrogenase (rxn09412), EC 1.2.1.41
   NADH + L-Glutamyl 5-phosphate <-> NAD + Phosphate + L-Glutamate5-semialdehyde  (cytosol)

392. fatty-acid--CoA ligase (n-C26:0), peroxisomal (rxn09445), EC 6.2.1.3
   ATP + CoA + H+ + hexacosanoate -> PPi + AMP + Hexacosanoyl-CoA  (cytosol)

393. fatty-acid--CoA ligase (n-C24:0), peroxisomal (rxn09446), EC 6.2.1.3
   ATP + CoA + H+ + tetracosanoate -> PPi + AMP + Lignoceroyl-CoA  (cytosol)

394. fatty-acid--CoA ligase (octadecynoate) (rxn09447), EC 6.2.1.3
   ATP + CoA + H+ + octadecynoate -> PPi + AMP + Octadecynoyl-CoA  (cytosol)

395. 3-hydroxyacyl-CoA dehydratase (3-hydroxyhexacosyl-CoA), peroxisomal (rxn09473), EC 4.2.1.17
   H2O + trans-Hexacos-2-enoyl-CoA <-> (S)-3-Hydroxyhexacosyl-CoA  (cytosol)

396. NADH dehydrogenase, mitochondrial (rxn09523), EC 1.6.99.3
   NADH + H+ + Ubiquinone-6 -> NAD + Ubiquinol-6  (cytosol)

397. biotin synthase (rxn09531), EC 2.8.1.6
   S + Dethiobiotin -> 2 H+ + BIOT  (cytosol)

398. mevalonate kinase (gtp) (rxn09615), EC 2.7.1.36
   GTP + Mevalonic acid -> GDP + 5-phosphomevalonate  (cytosol)

399. dihydroxy-acid dehydratase (2,3-dihydroxy-3-methylpentanoate) (rxn09889), EC 4.2.1.9
   2,3-Dihydroxy-3-methylvalerate -> H2O + (R)-2-Oxo-3-methylpentanoate  (cytosol)

400. alpha-amylase (rxn09952), EC 3.2.1.1
   Starch <-> Dextrin  (cytosol)

401. 3-phytase (rxn09991), EC 3.1.3.8
   H2O + Phytate -> Phosphate + H+ + Inositol 1,3,4,5,6-pentakisphosphate  (cytosol)

402. xylan 1,4-beta-xylosidase (rxn09995), EC 3.2.1.37
   H2O + 1,4-beta-D-Xylan <-> Xylose  (cytosol)

403. NAD kinase (GTP) (rxn10056), EC 2.7.1.23
   NAD + GTP -> NADP + GDP  (cytosol)

404. NAD kinase (dTTP) (rxn10060), EC 2.7.1.23
   NAD + TTP -> NADP + dTDP  (cytosol)

405. 2,3-diketo-5-methylthio-1-phosphopentane degradation reaction (rxn10075)
   3 H2O + 2,3-diketo5-methylthio-1-phosphopentane -> Phosphate + Formate + 7 H+ + 4-methylthio 2-oxobutyrate  (cytosol)

406. Phosphatidylglycerol phosphate phosphatase (Ecoli) (rxn10107), EC 3.1.3.27
   H2O + Phosphatidylglycerophosphate -> Phosphate + H+ + Phospatidylglycerol (Ecoli)  (cytosol)

407. CDP-glycerol:poly(glycerophosphate) glycerophosphotransferase (rxn10192), EC 2.7.8.12
   45 CDPglycerol + N-Acetyl-beta-D-mannosaminyl-1,4-N-acetyl-D- glucosaminyldiphosphoundecaprenol -> 45 CMP + Prenol-45n teichoic acid  (cytosol)

408. palmitoyl-1-acylglycerol-3-phosphate O-acyltransferase (rxn10211), EC 2.3.1.51
   Palmitoyl-CoA + 1-hexadecanoyl-sn-glycerol 3-phosphate -> CoA + 1,2-dihexadecanoyl-sn-glycerol 3-phosphate  (cytosol)

409. isoheptadecanoyl-phosphatidylserine decarboxylase (rxn10232), EC 4.1.1.65
   CO2 + Diisoheptadecanoylphosphatidylethanolamine -> 2 H+ + Diisoheptadecanoylphosphatidylserine  (cytosol)

410. anteisoheptadecanoyl-phosphatidylserine decarboxylase (rxn10233), EC 4.1.1.65
   CO2 + Dianteisoheptadecanoylphosphatidylethanolamine -> 2 H+ + Dianteisoheptadecanoylphosphatidylserine  (cytosol)

411. isotetradecanoyl-phosphatidylserine decarboxylase (rxn10234), EC 4.1.1.65
   CO2 + Diisotetradecanoylphosphatidylethanolamine -> 2 H+ + Diisotetradecanoylphosphatidylserine  (cytosol)

412. isopentadecanoyl-phosphatidylserine decarboxylase (rxn10235), EC 4.1.1.65
   CO2 + Diisopentadecanoylphosphatidylethanolamine -> 2 H+ + Diisopentadecanoylphosphatidylserine  (cytosol)

413. anteisopentadecanoyl-phosphatidylserine decarboxylase (rxn10236), EC 4.1.1.65
   CO2 + Dianteisopentadecanoylphosphatidylethanolamine -> 2 H+ + Dianteisopentadecanoylphosphatidylserine  (cytosol)

414. isohexadecanoyl-phosphatidylserine decarboxylase (rxn10237), EC 4.1.1.65
   CO2 + Diisohexadecanoylphosphatidylethanolamine -> 2 H+ + Diisohexadecanoylphosphatidylserine  (cytosol)

415. isoheptadecanoyl-Diacylglycerol kinase (rxn10253), EC 2.7.1.107
   ATP + 1,2-Diisoheptadecanoyl-sn-glycerol -> ADP + 1,2-diisoheptadecanoyl-sn-glycerol 3-phosphate  (cytosol)

416. anteisoheptadecanoyl-Diacylglycerol kinase (rxn10254), EC 2.7.1.107
   ATP + 1,2-Dianteisoheptadecanoyl-sn-glycerol -> ADP + 1,2-dianteisoheptadecanoyl-sn-glycerol 3-phosphate  (cytosol)

417. isotetradecanoyl-Diacylglycerol kinase (rxn10255), EC 2.7.1.107
   ATP + 1,2-Diisotetradecanoyl-sn-glycerol -> ADP + 1,2-diisotetradecanoyl-sn-glycerol 3-phosphate  (cytosol)

418. isopentadecanoyl-Diacylglycerol kinase (rxn10256), EC 2.7.1.107
   ATP + 1,2-Diisopentadecanoyl-sn-glycerol -> ADP + 1,2-diisopentadecanoyl-sn-glycerol 3-phosphate  (cytosol)

419. anteisopentadecanoyl-Diacylglycerol kinase (rxn10257), EC 2.7.1.107
   ATP + 1,2-Dianteisopentadecanoyl-sn-glycerol -> ADP + 1,2-dianteisopentadecanoyl-sn-glycerol 3-phosphate  (cytosol)

420. isohexadecanoyl-Diacylglycerol kinase (rxn10258), EC 2.7.1.107
   ATP + 1,2-Diisohexadecanoyl-sn-glycerol -> ADP + 1,2-diisohexadecanoyl-sn-glycerol 3-phosphate  (cytosol)

421. palmitoyl-lipoteichoic acid synthesis (n=24), linked, unsubstituted (rxn10289), EC 2.7.8.12
   24 CDPglycerol + Diglucosyl-1,2 dipalmitoylglycerol -> 24 CMP + Palmitoyllipoteichoic acid (n=24), linked, unsubstituted  (cytosol)

422. myristoyl-lipoteichoic acid synthesis (n=24), linked, unsubstituted (rxn10290), EC 2.7.8.12
   24 CDPglycerol + Diglucosyl-1,2 dimyristoylglycerol -> 24 CMP + Myristoyllipoteichoic acid (n=24), linked, unsubstituted  (cytosol)

423. stearoyl-lipoteichoic acid synthesis (n=24), linked, unsubstituted (rxn10291), EC 2.7.8.12
   24 CDPglycerol + Diglucosyl-1,2 distearoylglycerol -> 24 CMP + Stearoyllipoteichoic acid (n=24), linked, unsubstituted  (cytosol)

424. isoheptadecanoyl-lipoteichoic acid synthesis (n=24), linked, unsubstituted (rxn10292), EC 2.7.8.12
   24 CDPglycerol + Diglucosyl-1,2 diisoheptadecanoylglycerol -> 24 CMP + Isoheptadecanoyllipoteichoic acid (n=24), linked, unsubstituted  (cytosol)

425. anteisoheptadecanoyl-lipoteichoic acid synthesis (n=24), linked, unsubstituted (rxn10293), EC 2.7.8.12
   24 CDPglycerol + Diglucosyl-1,2 dianteisoheptadecanoylglycerol -> 24 CMP + Anteisoheptadecanoyllipoteichoic acid (n=24), linked, unsubstituted  (cytosol)

426. isotetradecanoyl-lipoteichoic acid synthesis (n=24), linked, unsubstituted (rxn10294), EC 2.7.8.12
   24 CDPglycerol + Diglucosyl-1,2 diisotetradecanoylglycerol -> 24 CMP + Isotetradecanoyllipoteichoic acid (n=24), linked, unsubstituted  (cytosol)

427. isopentadecanoyl-lipoteichoic acid synthesis (n=24), linked, unsubstituted (rxn10295), EC 2.7.8.12
   24 CDPglycerol + Diglucosyl-1,2 diisopentadecanoylglycerol -> 24 CMP + Isopentadecanoyllipoteichoic acid (n=24), linked, unsubstituted  (cytosol)

428. anteisopentadecanoyl-lipoteichoic acid synthesis (n=24), linked, unsubstituted (rxn10296), EC 2.7.8.12
   24 CDPglycerol + Diglucosyl-1,2 dianteisopentadecanoylglycerol -> 24 CMP + Anteisopentadecanoyllipoteichoic acid (n=24), linked, unsubstituted  (cytosol)

429. isohexadecanoyl-lipoteichoic acid synthesis (n=24), linked, unsubstituted (rxn10297), EC 2.7.8.12
   24 CDPglycerol + Diglucosyl-1,2 diisohexadecanoylglycerol -> 24 CMP + Isohexadecanoyllipoteichoic acid (n=24), linked, unsubstituted  (cytosol)

430. 3-dehydroquinate dehydratase (rxn11213)
   5-Dehydroquinate -> H2O + 5-Dehydroshikimate  (cytosol)

431. Shikimate:NADP+ 5-oxidoreductase (rxn01741), EC 1.1.1.25
   NADPH + H+ + 5-Dehydroshikimate -> NADP + Shikimate  (cytosol)

432. S-Adenosyl-L-methionine:tRNA (uracil-5-)-methyltransferase (rxn11547), EC 2.1.1.35
   S-Adenosyl-L-methionine + tRNA uridine -> S-Adenosyl-homocysteine + H+ + tRNA containing thymine  (cytosol)

433. S-Adenosyl-L-methionine:tRNA (guanine-N1-)-methyltransferase (rxn11548), EC 2.1.1.31
   S-Adenosyl-L-methionine + tRNA guanine -> S-Adenosyl-homocysteine + H+ + tRNA containing N1-methylguanine  (cytosol)

434. S-Adenosyl-L-methionine:tRNA (guanine-N7-)-methyltransferase (rxn11550), EC 2.1.1.33
   S-Adenosyl-L-methionine + tRNA guanine -> S-Adenosyl-homocysteine + tRNA containing N7-methylguanine  (cytosol)

435. rxn11599, EC 3.5.2.6
   H2O + Penicillin G -> H+ + Benzylpenicilloic acid  (cytosol)

436. 4-(phosphonooxy)threonine:NAD oxidoreductase (rxn11663), EC 1.1.1.262
   NAD + 4-(Phosphonooxy)-threonine <-> NADH + CO2 + 3-Amino-2-oxopropyl phosphate  (cytosol)

437. S-Adenosyl-L-methionine:tRNA (uracil-5-)-methyltransferase (rxn11951), EC 2.1.1.35
   S-Adenosyl-L-methionine + tRNA UpsiC -> S-Adenosyl-homocysteine + H+ + tRNA TpsiC  (cytosol)

438. ferrochelatase (rxn12218)
   Fe2+ + Protoporphyrin <-> Heme + 2 H+  (cytosol)

439. adenine phosphoribosyltransferase (rxn12778), EC 2.4.2.7
   PPi + AICAR <-> PRPP + C04051  (cytosol)

440. Metanesulfonate reductase (NADPH2) (rxn12780), EC 1.8.2.2
   3 NADPH + 4 H+ + methanesulfonate -> 3 H2O + 3 NADP + MTTL  (cytosol)

441. Gly-Cys aminopeptidase (rxn12844), EC 3.4.11.2
   H2O + Gly-Cys -> Glycine + L-Cysteine  (cytosol)

442. Gly-Leu aminopeptidase (rxn12845), EC 3.4.11.2
   H2O + Gly-Leu -> Glycine + L-Leucine  (cytosol)

443. Gly-Phe aminopeptidase (rxn12846), EC 3.4.11.2
   H2O + Gly-Phe -> Glycine + L-Phenylalanine  (cytosol)

444. Gly-Try aminopeptidase (rxn12847), EC 3.4.11.2
   H2O + Gly-Tyr -> Glycine + L-Tyrosine  (cytosol)

445. Spermidine synthase (rxn13085)
   S-Adenosyl-L-methionine + Putrescine -> CO2 + 5-Methylthioadenosine + Spermidine  (cytosol)

446. 3-Hydroxybutyryl-CoA-hydratase (rxn13420)
   H2O + Crotonyl-CoA <-> 3-Hydroxybutyryl-CoA  (cytosol)

447. 3-Hydroxybutyryl-CoA-reductase (rxn13421)
   NAD + 3-Hydroxybutyryl-CoA <-> NADH + H+ + Acetoacetyl-CoA  (cytosol)

448. ferredoxin-NADP reductase (rxn13705), EC 1.18.1.2
   NADP + H+ + ferrodoxin (reduced form 4:2) <-> NADPH + ferrodoxin (oxidized form 4:2)  (cytosol)

449. D-lactate dehydrogenase (rxn13717), EC 1.1.2.4
   D-Lactate + Menaquinone 7 -> Pyruvate + mql7  (cytosol)

450. D-lactate dehydrogenase (rxn13718), EC 1.1.2.4
   D-Lactate + methylmenaquinone 7 -> Pyruvate + methymenaquinol 7  (cytosol)

451. NADH dehydrogenase (methylmenaquinone7 & no proton) (rxn13728), EC 1.6.99.3
   NADH + H+ + methylmenaquinone 7 -> NAD + methymenaquinol 7  (cytosol)

452. Peptidoglycan subunit synthesis (rxn13936)
   2 Undecaprenyl-diphospho-N-acetylmuramoyl--N-acetylglucosamine-L-ala-D-glu-meso-2-6-diaminopimeloyl-D-ala-D-ala -> 2 H+ + 2 Bactoprenyl diphosphate + two linked disacharide pentapeptide murein units (uncrosslinked, middle of chain)  (cytosol)

453. [enzyme]-S-sulfanylcysteine:tRNA-uridine sulfurtransferase(ATP-hydrolysing) (rxn14132), EC 2.8.1.4
   ATP + tRNA uridine + C15812 <-> PPi + AMP + C15811 + tRNA containing s2U  (cytosol)

454. indolepyruvate ferredoxin oxidoreductase (hydroxyphenylpyvurate) (rxn10563)
   CoA + p-hydroxyphenylpyruvate + 2 ferredoxin (oxidized) 2[4Fe-4S] <-> CO2 + H+ + 4-Hydroxyphenylacetyl-CoA + 2 ferredoxin (reduced) 2[4Fe-4S]  (cytosol)

455. Ech Hydrogenase (rxn13768)
   ferredoxin (reduced) 2[4Fe-4S] <-> ferredoxin (oxidized) 2[4Fe-4S]  (cytosol)